One subsystem of MAGs_co_1157 (ParkinsonLab/ChickenGIT_modeling), a genome-scale metabolic model of an organism or community that the file does not name: 4 reactions and 2 genes.

1. L-Aspartic acid:oxygen oxidoreductase (deaminating), EC 1.4.3.16
   H2O + O2 + L-Aspartate -> H2O2 + NH3 + Oxaloacetate  (cytosol)
   Genes: MAGs_co_1157_fna2_53408_54991

2. L-aspartate:oxygen oxidoreductase, EC 1.4.3.16
   O2 + L-Aspartate -> H+ + H2O2 + Iminoaspartate  (cytosol)
   Genes: MAGs_co_1157_fna2_53408_54991

3. glycerone phosphate:iminosuccinate alkyltransferase (cyclizing), EC 2.5.1.72
   Iminoaspartate + Glycerone-phosphate -> 2 H2O + Phosphate + Quinolinate  (cytosol)
   Genes: MAGs_co_1157_fna5_24985_24101

4. L-aspartate : fumarate oxidoreductase (deaminating), EC 1.4.3.16
   L-Aspartate + Fumarate -> H+ + Succinate + Iminoaspartate  (cytosol)
   Genes: MAGs_co_1157_fna2_53408_54991

Genes: MAGs_co_1157_fna2_53408_54991, MAGs_co_1157_fna5_24985_24101

Subsystem: NAD de novo biosynthesis I (from aspartate)